Histidine metabolism in Saccharomyces cerevisiae S288C
Subsystem of Results_151012_glucose_0.25_iMM904_NADcorrected_1127_FTHFLm (tlawrence3/Tasmanian-Devil), a genome-scale metabolic model of Saccharomyces cerevisiae S288C. It holds 10 reactions and 12 genes.
The model file names no subsystems; reactions are grouped by the subsystem or pathway that their identifiers have in BiGG, VMH, KEGG or MetaCyc, so a group may be only a fragment of its pathway.

reaction | equation | compartment | EC | gene rule | PMID
Allantoate amidinohydrolase  reversible | Allantoate + H2O <=> Ureidoglycolate + Urea | cytosol | 3.5.3.4 | DAL2 | -
Imidazole-glycerol-3-phosphate synthase | L_Glutamine + 5 5 phospho 1 deoxyribulos 1 ylamino methylideneamino 1 5 phosphoribosyl imidazole 4 carboxamide => 5 Amino 1 5 Phospho D ribosyl imidazole 4 carboxamide + D erythro 1 Imidazol 4 yl glycerol 3 phosphate + L_Glutamate + H | cytosol | 2.4.2.-, 4.1.3.-, 4.3.2. | HIS7 | -
Imidazoleglycerol-phosphate dehydratase | D erythro 1 Imidazol 4 yl glycerol 3 phosphate => H2O + 3 Imidazol 4 yl 2 oxopropyl phosphate | cytosol | 4.2.1.19 | HIS3 | -
Histidinol-phosphate transaminase | L_Glutamate + 3 Imidazol 4 yl 2 oxopropyl phosphate => 2_Oxoglutarate + L Histidinol phosphate | cytosol | 2.6.1.9 | HIS5 | -
Histidinol-phosphatase | H2O + L Histidinol phosphate => L_Histidinol + Phosphate | cytosol | 3.1.3.15 | HIS2 | -
Histidinol dehydrogenase | H2O + L_Histidinol + 2 Nicotinamide adenine dinucleotide => 3 H + L_Histidine + 2 Nicotinamide adenine dinucleotide reduced | cytosol | 1.1.1.23 | HIS4 | -
Phosphoribosylpyrophosphate synthetase | ATP + alpha D Ribose 5 phosphate <=> AMP + H + 5 Phospho alpha D ribose 1 diphosphate | cytosol | 2.7.6.1 | PRS2 or PRS5 or PRS4 or PRS3 or PRS1 | -
ATP phosphoribosyltransferase | ATP + 5 Phospho alpha D ribose 1 diphosphate => Diphosphate + 1 5 Phosphoribosyl ATP | cytosol | 2.4.2.17 | HIS1 | -
Phosphoribosyl-ATP pyrophosphatase | H2O + 1 5 Phosphoribosyl ATP => H + Diphosphate + 1 5 Phosphoribosyl AMP | cytosol | 3.6.1.31 | HIS4 | -
Phosphoribosyl-AMP cyclohydrolase | H2O + 1 5 Phosphoribosyl AMP => 1 5 Phosphoribosyl 5 5 phosphoribosylamino methylideneaminoimidazole 4 carboxamide | cytosol | 3.5.4.19 | HIS4 | -

Genes: DAL2, HIS1, HIS4, HIS2, HIS5, HIS7, HIS3, PRS2, PRS5, PRS4, PRS3, PRS1